ML_bin_26_pep (JianfengLiu1/Biohydrogen_GEMs_iMeta): Transport, Inner Membrane
Organism: an organism or community that the file does not name
64 reactions and 26 genes.
The model file names no subsystems; reactions are grouped by the subsystem or pathway that their identifiers have in BiGG, VMH, KEGG or MetaCyc, so a group may be only a fragment of its pathway.

1. 1,2 diacylglycerol transport via flipping (periplasm to cytoplasm, n-C14:0) (12DGR140tipp)
   1,2-Diacyl-sn-glycerol (ditetradecanoyl, n-C14:0) [periplasm] -> 1,2-Diacyl-sn-glycerol (ditetradecanoyl, n-C14:0) [cytosol]

2. 2-Acyl-sn-glycero-3-phosphoethanolamine (n-C12:0) transporter via facilitated diffusion (periplasm) (2AGPE120tipp)
   2-Acyl-sn-glycero-3-phosphoethanolamine (n-C12:0) [periplasm] -> 2-Acyl-sn-glycero-3-phosphoethanolamine (n-C12:0) [cytosol]

3. 2-Acyl-sn-glycero-3-phosphoethanolamine (n-C14:0) transporter via facilitated diffusion (periplasm) (2AGPE140tipp)
   2-Acyl-sn-glycero-3-phosphoethanolamine (n-C14:0) [periplasm] -> 2-Acyl-sn-glycero-3-phosphoethanolamine (n-C14:0) [cytosol]

4. 2-Acyl-sn-glycero-3-phosphoethanolamine (n-C14:1) transporter via facilitated diffusion (periplasm) (2AGPE141tipp)
   2-Acyl-sn-glycero-3-phosphoethanolamine (n-C14:1) [periplasm] -> 2-Acyl-sn-glycero-3-phosphoethanolamine (n-C14:1) [cytosol]

5. 2-Acyl-sn-glycero-3-phosphoethanolamine (n-C16:0) transporter via facilitated diffusion (periplasm) (2AGPE160tipp)
   2-Acyl-sn-glycero-3-phosphoethanolamine (n-C16:0) [periplasm] -> 2-Acyl-sn-glycero-3-phosphoethanolamine (n-C16:0) [cytosol]

6. 2-Acyl-sn-glycero-3-phosphoethanolamine (n-C16:1) transporter via facilitated diffusion (periplasm) (2AGPE161tipp)
   2-Acyl-sn-glycero-3-phosphoethanolamine (n-C16:1) [periplasm] -> 2-Acyl-sn-glycero-3-phosphoethanolamine (n-C16:1) [cytosol]

7. 2-Acyl-sn-glycero-3-phosphoethanolamine (n-C18:0) transporter via facilitated diffusion (periplasm) (2AGPE180tipp)
   2-Acyl-sn-glycero-3-phosphoethanolamine (n-C18:0) [periplasm] -> 2-Acyl-sn-glycero-3-phosphoethanolamine (n-C18:0) [cytosol]

8. 2-Acyl-sn-glycero-3-phosphoethanolamine (n-C18:1) transporter via facilitated diffusion (periplasm) (2AGPE181tipp)
   2-Acyl-sn-glycero-3-phosphoethanolamine (n-C18:1) [periplasm] -> 2-Acyl-sn-glycero-3-phosphoethanolamine (n-C18:1) [cytosol]

9. 2-Acyl-sn-glycero-3-phosphoglycerol (n-C12:0) transporter via facilitated diffusion (periplasm) (2AGPG120tipp)
   2-Acyl-sn-glycero-3-phosphoglycerol (n-C12:0) [periplasm] -> 2-Acyl-sn-glycero-3-phosphoglycerol (n-C12:0) [cytosol]

10. 2-Acyl-sn-glycero-3-phosphoglycerol (n-C14:1) transporter via facilitated diffusion (periplasm) (2AGPG141tipp)
   2-Acyl-sn-glycero-3-phosphoglycerol (n-C14:1) [periplasm] -> 2-Acyl-sn-glycero-3-phosphoglycerol (n-C14:1) [cytosol]

11. 2-Acyl-sn-glycero-3-phosphoglycerol (n-C16:0) transporter via facilitated diffusion (periplasm) (2AGPG160tipp)
   2-Acyl-sn-glycero-3-phosphoglycerol (n-C16:0) [periplasm] -> 2-Acyl-sn-glycero-3-phosphoglycerol (n-C16:0) [cytosol]

12. 2-Acyl-sn-glycero-3-phosphoglycerol (n-C16:1) transporter via facilitated diffusion (periplasm) (2AGPG161tipp)
   2-Acyl-sn-glycero-3-phosphoglycerol (n-C16:1) [periplasm] -> 2-Acyl-sn-glycero-3-phosphoglycerol (n-C16:1) [cytosol]

13. 2-Acyl-sn-glycero-3-phosphoglycerol (n-C18:0) transporter via facilitated diffusion (periplasm) (2AGPG180tipp)
   2-Acyl-sn-glycero-3-phosphoglycerol (n-C18:0) [periplasm] -> 2-Acyl-sn-glycero-3-phosphoglycerol (n-C18:0) [cytosol]

14. 2-Acyl-sn-glycero-3-phosphoglycerol (n-C18:1) transporter via facilitated diffusion (periplasm) (2AGPG181tipp)
   2-Acyl-sn-glycero-3-phosphoglycerol (n-C18:1) [periplasm] -> 2-Acyl-sn-glycero-3-phosphoglycerol (n-C18:1) [cytosol]

15. D-alanyl-D-alanine (DalaDala) transport via ABC system (periplasm) (ALAALAabcpp)
   D-Alanyl-D-alanine [periplasm] + ATP [cytosol] + H2O [cytosol] -> ADP [cytosol] + D-Alanyl-D-alanine [cytosol] + H+ [cytosol] + Phosphate [cytosol]
   Genes: ML_bin_26_GM000607

16. Calcium transport via ABC system (periplasm) (CA2abcpp), EC 3.6.3.8
   ATP [cytosol] + Calcium [periplasm] + H2O [cytosol] -> ADP [cytosol] + Calcium [cytosol] + H+ [cytosol] + Phosphate [cytosol]
   Genes: ML_bin_26_GM001222

17. L-Cysteinylglycine (Cys-Gly) transport via ABC system (periplasm) (CGLYabcpp)
   ATP [cytosol] + Cys Gly [periplasm] + H2O [cytosol] -> ADP [cytosol] + Cys Gly [cytosol] + H+ [cytosol] + Phosphate [cytosol]
   Genes: ML_bin_26_GM000607

18. Citrate transport via sodium symport  periplasm (CITt4pp_1)
   Citrate [periplasm] + Sodium [periplasm] -> Citrate [cytosol] + Sodium [cytosol]
   Genes: ML_bin_26_GM000900

19. Citrate transport periplasm (CITtupp)
   Citrate [periplasm] -> Citrate [cytosol]
   Genes: ML_bin_26_GM000900

20. CO2 transporter via diffusion (periplasm) (CO2tpp)
   CO2 [periplasm] <-> CO2 [cytosol]
   Genes: none (spontaneous)

21. Co transport via diffusion (periplasm to cytosol) (Cotpp)
   Carbon monoxide [periplasm] <-> Carbon monoxide [cytosol]
   Genes: none (spontaneous)

22. M-diaminopimelic acid ABC transport (periplasm) (DAPabcpp)
   Meso-2,6-Diaminoheptanedioate [periplasm] + ATP [cytosol] + H2O [cytosol] -> Meso-2,6-Diaminoheptanedioate [cytosol] + ADP [cytosol] + H+ [cytosol] + Phosphate [cytosol]
   Genes: ML_bin_26_GM000499

23. FAD transporter, periplasm (FADt)
   FAD [cytosol] -> FAD [periplasm]
   Genes: ML_bin_26_GM001719

24. Formaldehyde transport via diffusion (periplasm) (FALDtpp)
   Formaldehyde [periplasm] <-> Formaldehyde [cytosol]
   Genes: none (spontaneous)

25. Sn-glycerol-3-phosphoethanolamine transport via ABC system (periplasm) (G3PEabcpp)
   ATP [cytosol] + Sn-Glycero-3-phosphoethanolamine [periplasm] + H2O [cytosol] -> ADP [cytosol] + Sn-Glycero-3-phosphoethanolamine [cytosol] + H+ [cytosol] + Phosphate [cytosol]

26. D-galactose transport via ABC system (periplasm) (GALabcpp), EC 3.6.3.17
   ATP [cytosol] + D-Galactose [periplasm] + H2O [cytosol] -> ADP [cytosol] + D-Galactose [cytosol] + H+ [cytosol] + Phosphate [cytosol]
   Genes: ML_bin_26_GM002110 or (ML_bin_26_GM000815 and ML_bin_26_GM000816 and ML_bin_26_GM000817) or (ML_bin_26_GM000815 and ML_bin_26_GM000816 and ML_bin_26_GM000819) or (ML_bin_26_GM000815 and ML_bin_26_GM000816 and ML_bin_26_GM000817 and ML_bin_26_GM000819)

27. D-glucose transport via ABC system (periplasm) (GLCabcpp), EC 3.6.3.17
   ATP [cytosol] + D-Glucose [periplasm] + H2O [cytosol] -> ADP [cytosol] + D-Glucose [cytosol] + H+ [cytosol] + Phosphate [cytosol]
   Genes: ML_bin_26_GM002110 or ML_bin_26_GM002449

28. L-glutamate transport via ABC system (periplasm) (GLUabcpp), EC 3.6.3.21
   ATP [cytosol] + L-Glutamate [periplasm] + H2O [cytosol] -> ADP [cytosol] + L-Glutamate [cytosol] + H+ [cytosol] + Phosphate [cytosol]
   Genes: ML_bin_26_GM002135

29. L-glutamate transport via proton symport, reversible (periplasm) (GLUt2rpp)
   L-Glutamate [periplasm] + H+ [periplasm] -> L-Glutamate [cytosol] + H+ [cytosol]
   Genes: ML_bin_26_GM000583

30. Na+/glutamate symport (periplasm) (GLUt4pp)
   L-Glutamate [periplasm] + Sodium [periplasm] -> L-Glutamate [cytosol] + Sodium [cytosol]
   Genes: ML_bin_26_GM000583

31. Glycerol transport via channel (periplasm) (GLYCtpp)
   Glycerol [cytosol] <-> Glycerol [periplasm]
   Genes: none (spontaneous)

32. Glutathione export via ABC system (cytoplasm to periplasm) (GTHRDabc2pp)
   ATP [cytosol] + Reduced glutathione [cytosol] + H2O [cytosol] -> ADP [cytosol] + Reduced glutathione [periplasm] + H+ [cytosol] + Phosphate [cytosol]
   Genes: ML_bin_26_GM001935

33. H2O transport via diffusion (periplasm) (H2Otpp)
   H2O [periplasm] <-> H2O [cytosol]
   Genes: none (spontaneous)

34. Hydrogen transport diffusion (periplasm) (H2tpp)
   Hydrogen [periplasm] <-> Hydrogen [cytosol]
   Genes: ML_bin_26_GM001987 (can also be spontaneous)

35. L-leucine transport via ABC system (periplasm) (LEUabcpp)
   ATP [cytosol] + H2O [cytosol] + L-Leucine [periplasm] -> ADP [cytosol] + H+ [cytosol] + L-Leucine [cytosol] + Phosphate [cytosol]
   Genes: ML_bin_26_GM002476 and ML_bin_26_GM002477 and ML_bin_26_GM002478 and ML_bin_26_GM002479 and ML_bin_26_GM002480

36. Phosphatidate transport via ABC system (n-C14:0, periplasm) (PA140abcpp)
   ATP [cytosol] + H2O [cytosol] + 1,2-ditetradecanoyl-sn-glycerol 3-phosphate [cytosol] -> ADP [cytosol] + H+ [cytosol] + 1,2-ditetradecanoyl-sn-glycerol 3-phosphate [periplasm] + Phosphate [cytosol]
   Genes: ML_bin_26_GM000561 or ML_bin_26_GM002094

37. Phosphatidylethanolamine transport via ABC system (n-C12:0, periplasm) (PE120abcpp)
   ATP [cytosol] + H2O [cytosol] + Phosphatidylethanolamine (didodecanoyl, n-C12:0) [cytosol] -> ADP [cytosol] + H+ [cytosol] + Phosphatidylethanolamine (didodecanoyl, n-C12:0) [periplasm] + Phosphate [cytosol]
   Genes: ML_bin_26_GM000561 or ML_bin_26_GM002094

38. Phosphatidylethanolamine transport via ABC system (n-C14:0, periplasm) (PE140abcpp)
   ATP [cytosol] + H2O [cytosol] + Phosphatidylethanolamine (ditetradecanoyl, n-C14:0) [cytosol] -> ADP [cytosol] + H+ [cytosol] + Phosphatidylethanolamine (ditetradecanoyl, n-C14:0) [periplasm] + Phosphate [cytosol]
   Genes: ML_bin_26_GM000561 or ML_bin_26_GM002094

39. Phosphatidylethanolamine transport via ABC system (n-C14:1, periplasm) (PE141abcpp)
   ATP [cytosol] + H2O [cytosol] + Phosphatidylethanolamine (ditetradec-7-enoyl, n-C14:1) [cytosol] -> ADP [cytosol] + H+ [cytosol] + Phosphatidylethanolamine (ditetradec-7-enoyl, n-C14:1) [periplasm] + Phosphate [cytosol]
   Genes: ML_bin_26_GM000561 or ML_bin_26_GM002094

40. Phosphatidylethanolamine transport via ABC system (n-C16:0, periplasm) (PE160abcpp)
   ATP [cytosol] + H2O [cytosol] + Phosphatidylethanolamine (dihexadecanoyl, n-C16:0) [cytosol] -> ADP [cytosol] + H+ [cytosol] + Phosphatidylethanolamine (dihexadecanoyl, n-C16:0) [periplasm] + Phosphate [cytosol]
   Genes: ML_bin_26_GM000561 or ML_bin_26_GM002094

41. Phosphatidylethanolamine transport via ABC system (n-C16:1, periplasm) (PE161abcpp)
   ATP [cytosol] + H2O [cytosol] + Phosphatidylethanolamine (dihexadec-9enoyl, n-C16:1) [cytosol] -> ADP [cytosol] + H+ [cytosol] + Phosphatidylethanolamine (dihexadec-9enoyl, n-C16:1) [periplasm] + Phosphate [cytosol]
   Genes: ML_bin_26_GM000561 or ML_bin_26_GM002094

42. Phosphatidylethanolamine transport via ABC system (n-C18:0, periplasm) (PE180abcpp)
   ATP [cytosol] + H2O [cytosol] + Phosphatidylethanolamine (dioctadecanoyl, n-C18:0) [cytosol] -> ADP [cytosol] + H+ [cytosol] + Phosphatidylethanolamine (dioctadecanoyl, n-C18:0) [periplasm] + Phosphate [cytosol]
   Genes: ML_bin_26_GM000561 or ML_bin_26_GM002094

43. Phosphatidylethanolamine transport via ABC system (n-C18:1, periplasm) (PE181abcpp)
   ATP [cytosol] + H2O [cytosol] + Phosphatidylethanolamine (dioctadec-11-enoyl, n-C18:1) [cytosol] -> ADP [cytosol] + H+ [cytosol] + Phosphatidylethanolamine (dioctadec-11-enoyl, n-C18:1) [periplasm] + Phosphate [cytosol]
   Genes: ML_bin_26_GM000561 or ML_bin_26_GM002094

44. Phosphatidylglycerol transport via ABC system (n-C12:0, periplasm) (PG120abcpp)
   ATP [cytosol] + H2O [cytosol] + Phosphatidylglycerol (didodecanoyl, n-C12:0) [cytosol] -> ADP [cytosol] + H+ [cytosol] + Phosphatidylglycerol (didodecanoyl, n-C12:0) [periplasm] + Phosphate [cytosol]
   Genes: ML_bin_26_GM000561 or ML_bin_26_GM002094

45. Phosphatidylglycerol transport via ABC system (n-C14:0, periplasm) (PG140abcpp)
   ATP [cytosol] + H2O [cytosol] + Phosphatidylglycerol (ditetradecanoyl, n-C14:0) [cytosol] -> ADP [cytosol] + H+ [cytosol] + Phosphatidylglycerol (ditetradecanoyl, n-C14:0) [periplasm] + Phosphate [cytosol]
   Genes: ML_bin_26_GM000561 or ML_bin_26_GM002094

46. Phosphatidylglycerol transport via ABC system (n-C14:1, periplasm) (PG141abcpp)
   ATP [cytosol] + H2O [cytosol] + Phosphatidylglycerol (ditetradec-7-enoyl, n-C14:1) [cytosol] -> ADP [cytosol] + H+ [cytosol] + Phosphatidylglycerol (ditetradec-7-enoyl, n-C14:1) [periplasm] + Phosphate [cytosol]
   Genes: ML_bin_26_GM000561 or ML_bin_26_GM002094

47. Phosphatidylglycerol transport via ABC system (n-C16:0, periplasm) (PG160abcpp)
   ATP [cytosol] + H2O [cytosol] + Phosphatidylglycerol (dihexadecanoyl, n-C16:0) [cytosol] -> ADP [cytosol] + H+ [cytosol] + Phosphatidylglycerol (dihexadecanoyl, n-C16:0) [periplasm] + Phosphate [cytosol]
   Genes: ML_bin_26_GM000561 or ML_bin_26_GM002094

48. Phosphatidylglycerol transport via ABC system (n-C16:1, periplasm) (PG161abcpp)
   ATP [cytosol] + H2O [cytosol] + Phosphatidylglycerol (dihexadec-9-enoyl, n-C16:1) [cytosol] -> ADP [cytosol] + H+ [cytosol] + Phosphatidylglycerol (dihexadec-9-enoyl, n-C16:1) [periplasm] + Phosphate [cytosol]
   Genes: ML_bin_26_GM000561 or ML_bin_26_GM002094

49. Phosphatidylglycerol transport via ABC system (n-C18:0, periplasm) (PG180abcpp)
   ATP [cytosol] + H2O [cytosol] + Phosphatidylglycerol (dioctadecanoyl, n-C18:0) [cytosol] -> ADP [cytosol] + H+ [cytosol] + Phosphatidylglycerol (dioctadecanoyl, n-C18:0) [periplasm] + Phosphate [cytosol]
   Genes: ML_bin_26_GM000561 or ML_bin_26_GM002094

50. Phosphatidylglycerol transport via ABC system (n-C18:1, periplasm) (PG181abcpp)
   ATP [cytosol] + H2O [cytosol] + Phosphatidylglycerol (dioctadec-11-enoyl, n-C18:1) [cytosol] -> ADP [cytosol] + H+ [cytosol] + Phosphatidylglycerol (dioctadec-11-enoyl, n-C18:1) [periplasm] + Phosphate [cytosol]
   Genes: ML_bin_26_GM000561 or ML_bin_26_GM002094

51. Phosphatidylglycerophosphate transport via ABC system (n-C12:0, periplasm) (PGP120abcpp)
   ATP [cytosol] + H2O [cytosol] + Phosphatidylglycerophosphate (didodecanoyl, n-C12:0) [cytosol] -> ADP [cytosol] + H+ [cytosol] + Phosphatidylglycerophosphate (didodecanoyl, n-C12:0) [periplasm] + Phosphate [cytosol]
   Genes: ML_bin_26_GM000561 or ML_bin_26_GM002094

52. Phosphatidylglycerophosphate transport via ABC system (n-C14:0, periplasm) (PGP140abcpp)
   ATP [cytosol] + H2O [cytosol] + Phosphatidylglycerophosphate (ditetradecanoyl, n-C14:0) [cytosol] -> ADP [cytosol] + H+ [cytosol] + Phosphatidylglycerophosphate (ditetradecanoyl, n-C14:0) [periplasm] + Phosphate [cytosol]
   Genes: ML_bin_26_GM000561 or ML_bin_26_GM002094

53. Phosphatidylglycerophosphate transport via ABC system (n-C16:1, periplasm) (PGP161abcpp)
   ATP [cytosol] + H2O [cytosol] + Phosphatidylglycerophosphate (dihexadec-9-enoyl, n-C16:1) [cytosol] -> ADP [cytosol] + H+ [cytosol] + Phosphatidylglycerophosphate (dihexadec-9-enoyl, n-C16:1) [periplasm] + Phosphate [cytosol]
   Genes: ML_bin_26_GM000561 or ML_bin_26_GM002094

54. Na+/Propionate symporter (periplasm) (PPAt4pp)
   Sodium [periplasm] + Propionate (n-C3:0) [periplasm] -> Sodium [cytosol] + Propionate (n-C3:0) [cytosol]
   Genes: ML_bin_26_GM000115

55. Na+/Proline-L symporter (periplasm) (PROt4pp)
   Sodium [periplasm] + L-Proline [periplasm] -> Sodium [cytosol] + L-Proline [cytosol]
   Genes: ML_bin_26_GM000115

56. Putrescine transport via ABC system (periplasm) (PTRCabcpp), EC 3.6.3.31
   ATP [cytosol] + H2O [cytosol] + Putrescine [periplasm] -> ADP [cytosol] + H+ [cytosol] + Phosphate [cytosol] + Putrescine [cytosol]
   Genes: ML_bin_26_GM002135

57. R 3 Hydroxy acid transport diffusion C60   periplasm (RHA60tpp)
   3 hydroxyhexanoic acid [periplasm] <-> 3 hydroxyhexanoic acid [cytosol]

58. D-xylose transport via ABC system (periplasm) (XYLabcpp)
   ATP [cytosol] + H2O [cytosol] + D-Xylose [periplasm] -> ADP [cytosol] + H+ [cytosol] + Phosphate [cytosol] + D-Xylose [cytosol]
   Genes: ML_bin_26_GM000228 and ML_bin_26_GM000398 and ML_bin_26_GM000399

59. Arginine/agmatine antiport (periplasm) (ARGAGMt7pp)
   Agmatine [cytosol] + L-Arginine [periplasm] <-> Agmatine [periplasm] + L-Arginine [cytosol]

60. L-arginine transport out via proton antiport (cytoplasm to periplasm) (ARGt3pp)
   L-Arginine [cytosol] + H+ [periplasm] -> L-Arginine [periplasm] + H+ [cytosol]

61. Spermidine transport via ABC system (periplasm) (SPMDabcpp), EC 3.6.3.31
   ATP [cytosol] + H2O [cytosol] + Spermidine [periplasm] -> ADP [cytosol] + H+ [cytosol] + Phosphate [cytosol] + Spermidine [cytosol]
   Genes: ML_bin_26_GM002135

62. Spermidine transport out via proton antiport (periplasm) (SPMDt3pp)
   H+ [periplasm] + Spermidine [cytosol] -> H+ [cytosol] + Spermidine [periplasm]

63. L-valine transport via ABC system (periplasm) (VALabcpp)
   ATP [cytosol] + H2O [cytosol] + L-Valine [periplasm] -> ADP [cytosol] + H+ [cytosol] + Phosphate [cytosol] + L-Valine [cytosol]
   Genes: ML_bin_26_GM002476 and ML_bin_26_GM002477 and ML_bin_26_GM002478 and ML_bin_26_GM002479 and ML_bin_26_GM002480

64. L-valine transport out via proton antiport (periplasm) (VALt3pp)
   H+ [periplasm] + L-Valine [cytosol] -> H+ [cytosol] + L-Valine [periplasm]

Genes: ML_bin_26_GM000607, ML_bin_26_GM001222, ML_bin_26_GM000900, ML_bin_26_GM000499, ML_bin_26_GM001719, ML_bin_26_GM002110, ML_bin_26_GM000815, ML_bin_26_GM000816, ML_bin_26_GM000817, ML_bin_26_GM000819, ML_bin_26_GM002449, ML_bin_26_GM002135, ML_bin_26_GM000583, ML_bin_26_GM001935, ML_bin_26_GM001987, ML_bin_26_GM002476, ML_bin_26_GM002477, ML_bin_26_GM002478, ML_bin_26_GM002479, ML_bin_26_GM002480, ML_bin_26_GM000561, ML_bin_26_GM002094, ML_bin_26_GM000115, ML_bin_26_GM000228, ML_bin_26_GM000398, ML_bin_26_GM000399